Linoleic acid metabolism in Zygosaccharomyces rouxii (strain ATCC 2623 / CBS 732 / NBRC 1130 / NCYC 568 / NRRL Y-229)
Subsystem of Path2Models BMID000000140682, a genome-scale metabolic model of Zygosaccharomyces rouxii (strain ATCC 2623 / CBS 732 / NBRC 1130 / NCYC 568 / NRRL Y-229). It holds 1 reaction and 1 gene.
The model assigns no subsystems; reactions are grouped by the KEGG pathway of their KEGG reaction, so a group may be only a fragment of its pathway. Arrows are two-way because the pipeline did not curate directions.

1. Phosphatidylcholine 2-acylhydrolase, EC 3.1.1.4
   linoleate + 1-acylglycerophosphocholine <=> a 1,2-diacyl-sn-glycero-3-phosphocholine + H2O  (intracellular)
   Genes: ZYRO0G14520g